Terpenoid backbone biosynthesis in Campylobacter rectus
Subsystem of 203.100 (emmamglass/PATHGENN), a genome-scale metabolic model of Campylobacter rectus. It holds 11 reactions and 9 genes.
The model file names no subsystems; reactions are grouped by the subsystem or pathway that their identifiers have in BiGG, VMH, KEGG or MetaCyc, so a group may be only a fragment of its pathway.
The model names genes by KEGG entries, such as crx:CRECT_0745. These are probably homologs, not this organism's own genes.

reaction | equation | compartment | EC | gene rule | PMID
rxn27525_c: Cdp-Me Kinase | 4--cytidine5-diphospho-2-C-methyl-D-erythritol + ATP <=> 2-phospho-4--cytidine5-diphospho-2-C-methyl-D-erythritol + ADP + H+ | cytosol | 2.7.1.148 | crx:CRECT_0745 | -
rxn19646_c: 1-Deoxy-D-xylulose-5-phosphate isomeroreductase | 2-C-methyl-D-erythritol4-phosphate + NADP <=> 1-deoxy-D-xylulose5-phosphate + NADPH + H+ | cytosol | 1.1.1.267 | crx:CRECT_0212 | -
rxn32619_c: (E)-4-hydroxy-3-methylbut-2-en-1-yl-diphosphate:oxidized ferredoxin | 2-C-methyl-D-erythritol2-4-cyclodiphosphate + 2 H+ + 2 Reducedferredoxin <=> H2O + 1-Hydroxy-2-methyl-2-butenyl 4-diphosphate + 2 Oxidizedferredoxin | cytosol | 1.17.7.1 | crx:CRECT_0808 | -
rxn26481_c: (E)-4-hydroxy-3-methylbut-2-en-1-yl diphosphate reductase | 1-Hydroxy-2-methyl-2-butenyl 4-diphosphate + NADH + H+ => H2O + NAD + DMAPP | cytosol | 1.17.1.2 | thep:DYI95_005535 or crx:CRECT_0550 | -
rxn38135_c: (2E,6E)-farnesyl diphosphate synthetase | DMAPP + Isopentenyldiphosphate => PPi + H+ + Geranyldiphosphate | cytosol | 2.5.1.1 | ccv:CCV52592_0071 | -
rxn38104_c: (2E,6E)-farnesyl diphosphate synthase | Isopentenyldiphosphate + Geranyldiphosphate => Farnesyldiphosphate + PPi + H+ | cytosol | 2.5.1.10 | ccv:CCV52592_0071 | -
rxn38099_c: Trans,Trans-Farnesyl-Diphosphate:Isopentenyl-Diphosphate Farnesyltranstransferase | Isopentenyldiphosphate + Farnesyldiphosphate => Geranylgeranyl diphosphate + PPi + H+ | cytosol | 2.5.1.29 | ccv:CCV52592_0071 | -
rxn09037_c: (2E,6E)-Farnesyl-Diphosphate:Isopentenyl-Diphosphate Farnesyltranstransferase (Adding 5 Isopentenyl Units) | 5 Isopentenyldiphosphate + Farnesyldiphosphate => 5 PPi + 5 H+ + Farnesylfarnesylgeraniol | cytosol | 2.5.1.90 | crx:CRECT_1011 | -
rxn19956_c: (E)-4-hydroxy-3-methylbut-2-en-1-yl diphosphate reductase | NADPH + H+ + 1-Hydroxy-2-methyl-2-butenyl 4-diphosphate => H2O + NADP + Isopentenyldiphosphate | cytosol | 1.17.1.2 | thep:DYI95_005535 or crx:CRECT_0550 | -
rxn32376_c: Di-Trans,Poly-Cis-Decaprenyl-Diphosphate:Isopentenyl-Diphosphate | trans,trans,cis-Geranylgeranyl diphosphate + 7 Isopentenyldiphosphate => 7 PPi + 7 H+ + Bactoprenyl diphosphate | cytosol | 2.5.1.31 | crx:CRECT_0835 | -
rxn28646_c: 2-C-methyl-D-erythritol 2,4-cyclodiphosphate synthase | CMP + 2-C-methyl-D-erythritol2-4-cyclodiphosphate => 2-phospho-4--cytidine5-diphospho-2-C-methyl-D-erythritol | cytosol | 4.6.1.12 | crx:CRECT_0650 | -

Genes: ccv:CCV52592_0071, thep:DYI95_005535, crx:CRECT_0550, crx:CRECT_0745, crx:CRECT_0212, crx:CRECT_0808, crx:CRECT_0835, crx:CRECT_0650, crx:CRECT_1011